KBase model GCF_000242455.2: Arginine and proline metabolism
Organism: Singulisphaera acidiphila DSM 18658
23 reactions and 24 genes.
The model file names no subsystems; reactions are grouped by the subsystem or pathway that their identifiers have in BiGG, VMH, KEGG or MetaCyc, so a group may be only a fragment of its pathway.

1. Proline dehydrogenase (rxn09188_c0), EC 1.5.99.8
   FAD + L-Proline <=> FADH2 + 1-Pyrroline-5-carboxylate  (cytosol)
   Genes: SINAC_RS32635

2. L-Proline:NADP+ 5-oxidoreductase (rxn00931_c0), EC 1.5.1.2
   NADP + L-Proline <=> NADPH + 2 H+ + 1-Pyrroline-5-carboxylate  (cytosol)
   Genes: SINAC_RS11510

3. L-Proline:NAD+ 5-oxidoreductase (rxn00929_c0), EC 1.5.1.2
   NAD + L-Proline <=> NADH + 2 H+ + 1-Pyrroline-5-carboxylate  (cytosol)
   Genes: SINAC_RS11510

4. N2-Acetyl-L-ornithine:2-oxoglutarate aminotransferase (rxn01637_c0), EC 2.6.1.11
   2-Oxoglutarate + N-Acetylornithine <=> L-Glutamate + 2-Acetamido-5-oxopentanoate  (cytosol)
   Genes: SINAC_RS30190 and SINAC_RS12970

5. ATP:L-glutamate 5-phosphotransferase (rxn00179_c0), EC 2.7.2.11
   ATP + L-Glutamate <=> ADP + L-Glutamyl 5-phosphate  (cytosol)
   Genes: SINAC_RS11200

6. L-glutamate-5-semialdehyde:NADP+ 5-oxidoreductase (phosphorylating) (rxn02373_c0), EC 1.2.1.41
   NADPH + H+ + L-Glutamyl 5-phosphate => NADP + Phosphate + L-Glutamate5-semialdehyde  (cytosol)
   Genes: SINAC_RS33410

7. L-glutamate 5-semialdehyde dehydratase (spontaneous) (rxn02374_c0)
   L-Glutamate5-semialdehyde => H2O + H+ + 1-Pyrroline-5-carboxylate  (cytosol)

8. L-Glutamate 5-semialdehyde:NAD+ oxidoreductase (rxn00183_c0), EC 1.2.1.88, 1.5.1.12
   H2O + NAD + L-Glutamate5-semialdehyde => NADH + L-Glutamate + 2 H+  (cytosol)
   Genes: SINAC_RS32635

9. Acetyl-CoA:L-glutamate N-acetyltransferase (rxn00192_c0), EC 2.3.1.1
   Acetyl-CoA + L-Glutamate => CoA + H+ + N-Acetyl-L-glutamate  (cytosol)
   Genes: SINAC_RS24700 and SINAC_RS13005

10. N2-Acetyl-L-ornithine:L-glutamate N-acetyltransferase (rxn01636_c0), EC 2.3.1.35
   L-Glutamate + N-Acetylornithine <=> Ornithine + N-Acetyl-L-glutamate  (cytosol)
   Genes: SINAC_RS13005

11. N2-Acetyl-L-ornithine amidohydrolase (rxn00469_c0), EC 3.5.1.14, 3.5.1.16
   H2O + N-Acetylornithine <=> Acetate + Ornithine  (cytosol)
   Genes: SINAC_RS30390

12. Carbamoyl-phosphate:L-ornithine carbamoyltransferase (rxn01019_c0), EC 2.1.3.3
   Ornithine + Carbamoylphosphate => Phosphate + H+ + Citrulline  (cytosol)
   Genes: SINAC_RS12975

13. L-ornithine carboxy-lyase (putrescine-forming) (rxn00470_c0), EC 4.1.1.17
   Ornithine + H+ => CO2 + Putrescine  (cytosol)

14. ATP:N-acetyl-L-glutamate 5-phosphotransferase (rxn01917_c0), EC 2.7.2.8
   ATP + N-Acetyl-L-glutamate <=> ADP + n-acetylglutamyl-phosphate  (cytosol)
   Genes: SINAC_RS12965

15. N-acetyl-L-glutamate-5-semialdehyde:NADP+ 5-oxidoreductase (phosphrylating) (rxn02465_c0), EC 1.2.1.38
   NADPH + H+ + n-acetylglutamyl-phosphate => NADP + Phosphate + 2-Acetamido-5-oxopentanoate  (cytosol)
   Genes: SINAC_RS26285

16. 4-Guanidinobutanamide amidohydrolase (rxn02275_c0), EC 3.5.1.4
   H2O + 4-Guanidinobutanamide => NH3 + 4-Guanidinobutanoate  (cytosol)
   Genes: SINAC_RS17415

17. trans-4-Hydroxy-L-proline:(acceptor) oxidoreductase (rxn02359_c0), EC 1.5.-.-
   FAD + trans-4-Hydroxy-L-proline <=> FADH2 + 3-Hydroxy-L-1-pyrroline-5-carboxylate  (cytosol)
   Genes: SINAC_RS32635

18. Agmatine amidinohydrolase (rxn00858_c0), EC 3.5.3.11
   H2O + Agmatine => Urea + Putrescine  (cytosol)
   Genes: SINAC_RS20315

19. 4-Aminobutyraldehyde:NAD+ oxidoreductase (rxn01459_c0), EC 1.2.1.3
   H2O + NADP + 4-Aminobutanal => NADPH + 2 H+ + GABA  (cytosol)
   Genes: SINAC_RS30605 and SINAC_RS29400 and SINAC_RS02420 and SINAC_RS06965 and SINAC_RS26865

20. 4-aminobutanal:NAD+ 1-oxidoreductase (rxn01851_c0), EC 1.2.1.-, 1.2.1.19, 1.2.1.3
   H2O + NAD + 4-Aminobutanal => NADH + 2 H+ + GABA  (cytosol)
   Genes: SINAC_RS30605 and SINAC_RS29400 and SINAC_RS02420 and SINAC_RS06965 and SINAC_RS26865

21. Urea-1-carboxylate amidohydrolase (rxn00002_c0), EC 3.5.1.54
   H2O + 3 H+ + Allophanate => 2 CO2 + 2 NH3  (cytosol)
   Genes: SINAC_RS12650

22. Agmatine iminohydrolase (rxn01029_c0), EC 3.5.3.12
   H2O + Agmatine => NH3 + N-Carbamoylputrescine  (cytosol)
   Genes: SINAC_RS17410

23. N-Carbamoylputrescine amidohydrolase (rxn00853_c0), EC 3.5.1.53
   H2O + 2 H+ + N-Carbamoylputrescine => CO2 + NH3 + Putrescine  (cytosol)
   Genes: SINAC_RS25470 and SINAC_RS00315 and SINAC_RS01775